One subsystem of ecModel_batch (SysBioChalmers/EnzymeConstrained_humanModels), a genome-scale metabolic model of Homo sapiens: 24 reactions and 3 genes.

reaction | equation | compartment | EC | gene rule | PMID
(arm) | CoA + GTP + itaconate -> pmet_HMR_8662 | mitochondria | - | (SUCLG1 and SUCLG2) or (SUCLA2 and SUCLG1) | -
(No1) | pmet_HMR_8662 [mitochondria] + 1.6947e-05 prot_P53597 [extracellular] + 1.6947e-05 prot_Q96I99 [extracellular] -> GDP [mitochondria] + itaconyl-CoA [mitochondria] + Pi [mitochondria] | several | - | SUCLG1 and SUCLG2 | -
(arm) | ADP + itaconyl-CoA + Pi -> pmet_HMR_8663 | mitochondria | - | (SUCLG1 and SUCLG2) or (SUCLA2 and SUCLG1) | -
(No1) | 1.6947e-05 prot_P53597 [extracellular] + 1.6947e-05 prot_Q96I99 [extracellular] + pmet_HMR_8663 [mitochondria] -> ATP [mitochondria] + CoA [mitochondria] + itaconate [mitochondria] | several | - | SUCLG1 and SUCLG2 | -
(reversible) (arm) | ATP + CoA + itaconate -> pmet_HMR_8663_REV | mitochondria | - | (SUCLG1 and SUCLG2) or (SUCLA2 and SUCLG1) | -
(reversible) (No1) | 1.6947e-05 prot_P53597 [extracellular] + 1.6947e-05 prot_Q96I99 [extracellular] + pmet_HMR_8663_REV [mitochondria] -> ADP [mitochondria] + itaconyl-CoA [mitochondria] + Pi [mitochondria] | several | - | SUCLG1 and SUCLG2 | -
(reversible) (arm) | GDP + itaconyl-CoA + Pi -> pmet_HMR_8662_REV | mitochondria | - | (SUCLG1 and SUCLG2) or (SUCLA2 and SUCLG1) | -
(reversible) (No1) | 1.6947e-05 prot_P53597 [extracellular] + 1.6947e-05 prot_Q96I99 [extracellular] + pmet_HMR_8662_REV [mitochondria] -> CoA [mitochondria] + GTP [mitochondria] + itaconate [mitochondria] | several | - | SUCLG1 and SUCLG2 | -
(reversible) (No2) | 9.9206e-07 prot_P53597 [extracellular] + 9.9206e-07 prot_Q9P2R7 [extracellular] + pmet_HMR_8662_REV [mitochondria] -> CoA [mitochondria] + GTP [mitochondria] + itaconate [mitochondria] | several | - | SUCLA2 and SUCLG1 | -
(reversible) (No2) | 4.7241e-06 prot_P53597 [extracellular] + 4.7241e-06 prot_Q9P2R7 [extracellular] + pmet_HMR_8663_REV [mitochondria] -> ADP [mitochondria] + itaconyl-CoA [mitochondria] + Pi [mitochondria] | several | - | SUCLA2 and SUCLG1 | -
(No2) | 1.2626e-05 prot_P53597 [extracellular] + 1.2626e-05 prot_Q9P2R7 [extracellular] + pmet_HMR_8663 [mitochondria] -> ATP [mitochondria] + CoA [mitochondria] + itaconate [mitochondria] | several | - | SUCLA2 and SUCLG1 | -
(No2) | pmet_HMR_8662 [mitochondria] + 6.8927e-06 prot_P53597 [extracellular] + 6.8927e-06 prot_Q9P2R7 [extracellular] -> GDP [mitochondria] + itaconyl-CoA [mitochondria] + Pi [mitochondria] | several | - | SUCLA2 and SUCLG1 | -
(arm) | ADP + mesaconyl-CoA + Pi -> pmet_HMR_8667 | mitochondria | - | (SUCLG1 and SUCLG2) or (SUCLA2 and SUCLG1) | -
(No1) | 1.6947e-05 prot_P53597 [extracellular] + 1.6947e-05 prot_Q96I99 [extracellular] + pmet_HMR_8667 [mitochondria] -> ATP [mitochondria] + CoA [mitochondria] + mesaconate [mitochondria] | several | - | SUCLG1 and SUCLG2 | -
(arm) | CoA + GTP + mesaconate -> pmet_HMR_8668 | mitochondria | - | (SUCLG1 and SUCLG2) or (SUCLA2 and SUCLG1) | -
(No1) | 1.6947e-05 prot_P53597 [extracellular] + 1.6947e-05 prot_Q96I99 [extracellular] + pmet_HMR_8668 [mitochondria] -> GDP [mitochondria] + mesaconyl-CoA [mitochondria] + Pi [mitochondria] | several | - | SUCLG1 and SUCLG2 | -
(reversible) (arm) | GDP + mesaconyl-CoA + Pi -> pmet_HMR_8668_REV | mitochondria | - | (SUCLG1 and SUCLG2) or (SUCLA2 and SUCLG1) | -
(reversible) (No1) | 1.6947e-05 prot_P53597 [extracellular] + 1.6947e-05 prot_Q96I99 [extracellular] + pmet_HMR_8668_REV [mitochondria] -> CoA [mitochondria] + GTP [mitochondria] + mesaconate [mitochondria] | several | - | SUCLG1 and SUCLG2 | -
(reversible) (arm) | ATP + CoA + mesaconate -> pmet_HMR_8667_REV | mitochondria | - | (SUCLG1 and SUCLG2) or (SUCLA2 and SUCLG1) | -
(reversible) (No1) | 1.6947e-05 prot_P53597 [extracellular] + 1.6947e-05 prot_Q96I99 [extracellular] + pmet_HMR_8667_REV [mitochondria] -> ADP [mitochondria] + mesaconyl-CoA [mitochondria] + Pi [mitochondria] | several | - | SUCLG1 and SUCLG2 | -
(reversible) (No2) | 4.7241e-06 prot_P53597 [extracellular] + 4.7241e-06 prot_Q9P2R7 [extracellular] + pmet_HMR_8667_REV [mitochondria] -> ADP [mitochondria] + mesaconyl-CoA [mitochondria] + Pi [mitochondria] | several | - | SUCLA2 and SUCLG1 | -
(reversible) (No2) | 9.9206e-07 prot_P53597 [extracellular] + 9.9206e-07 prot_Q9P2R7 [extracellular] + pmet_HMR_8668_REV [mitochondria] -> CoA [mitochondria] + GTP [mitochondria] + mesaconate [mitochondria] | several | - | SUCLA2 and SUCLG1 | -
(No2) | 6.8927e-06 prot_P53597 [extracellular] + 6.8927e-06 prot_Q9P2R7 [extracellular] + pmet_HMR_8668 [mitochondria] -> GDP [mitochondria] + mesaconyl-CoA [mitochondria] + Pi [mitochondria] | several | - | SUCLA2 and SUCLG1 | -
(No2) | 1.2626e-05 prot_P53597 [extracellular] + 1.2626e-05 prot_Q9P2R7 [extracellular] + pmet_HMR_8667 [mitochondria] -> ATP [mitochondria] + CoA [mitochondria] + mesaconate [mitochondria] | several | - | SUCLA2 and SUCLG1 | -

Subsystem: C5-branched dibasic acid metabolism